A KEGG organism pathway
Organism: Aeromonas hydrophila subsp. hydrophila ATCC 7966 (Prokaryotes > Bacteria > other Gammaproteobacteria > Aeromonas)
Derived from the reference map by orthology, which does not show that the pathway is active here.

[Interactions and regulation (reference wiring, genes placed by orthology)]
  cheA-1/cheA-2/AHA_2529 [cheA] activates cheY/AHA_1038 [cheY]/AHA_2527 [cheY], cheB-3/cheB-1/cheB-2 and AHA_2844 [cheV] group (AHA_2844 [cheV], AHA_0997 [cheV], AHA_3838 [cheV], AHA_3490 [cheV]) by phosphorylation.
  cheB-3/cheB-1/cheB-2 activates and inhibits AHA_0611 [mcp] group (AHA_0611 [mcp], AHA_1616 [mcp], AHA_2535 [mcp], AHA_1035 [mcp], AHA_3367 [mcp], AHA_3448 [mcp], AHA_3621 [mcp], AHA_3952 [mcp], AHA_3858 [mcp], AHA_4083 [mcp], AHA_4097 [mcp], AHA_4123 [mcp], AHA_1709 [mcp], AHA_1146 [mcp], AHA_1470 [mcp], AHA_1602 [mcp], AHA_1494 [mcp], AHA_0773 [mcp], AHA_1039 [mcp], AHA_2229 [mcp], AHA_1981 [mcp], AHA_2458 [mcp], AHA_2530 [mcp], AHA_2600 [mcp], AHA_3082 [mcp], AHA_3129 [mcp], AHA_3197 [mcp], AHA_3207 [mcp], AHA_0422 [mcp], AHA_0910 [mcp], AHA_2630 [mcp], AHA_2768 [mcp]) and AHA_3561 [aer] group (AHA_3561 [aer], AHA_0636 [aer], AHA_3101 [aer], AHA_2667 [aer]) by demethylation.
  AHA_3561 [aer] group activates the complex of cheW-3 group (cheW-3, cheW-1, cheW-2, AHA_1390 [cheW]) + cheA-1/cheA-2/AHA_2529 [cheA].
  AHA_0611 [mcp] group activates the complex of cheW-3 group + cheA-1/cheA-2/AHA_2529 [cheA].
  cheY/AHA_1038 [cheY]/AHA_2527 [cheY] acts indirectly on the complex of fliN + fliM + fliG.
  The complex of fliN + fliM + fliG acts indirectly on the complex of motA/AHA_3318 [motA]/AHA_1784 [motA] + AHA_1388 [motB]/AHA_3317 [motB]/AHA_1783 [motB].
  AHA_1031 [cheD] activates AHA_0611 [mcp] group and AHA_3561 [aer] group.
  cheR-3/cheR-2/cheR-1 activates and inhibits AHA_0611 [mcp] group and AHA_3561 [aer] group by methylation.
  cheZ inhibits cheY/AHA_1038 [cheY]/AHA_2527 [cheY] by dephosphorylation.
  AHA_3673 [cheX] inhibits cheY/AHA_1038 [cheY]/AHA_2527 [cheY] by dephosphorylation.
  fliN inhibits cheY/AHA_1038 [cheY]/AHA_2527 [cheY] by dephosphorylation.
  Maltose activates AHA_1667 [malE].
  D-Ribose activates rbsB.
  D-Galactose activates mglB.

[Genes]
  AHA_0611: methyl-accepting chemotaxis protein [K03406]
  AHA_1616: methyl-accepting chemotaxis protein (MCP) signaling domain [K03406]
  AHA_2535: methyl-accepting chemotaxis protein [K03406]
  AHA_1035: methyl-accepting chemotaxis protein [K03406]
  AHA_3367: methyl-accepting chemotaxis protein [K03406]
  AHA_3448: methyl-accepting chemotaxis transducer [K03406]
  AHA_3621: methyl-accepting chemotaxis protein [K03406]
  AHA_3952: methyl-accepting chemotaxis protein [K03406]
  AHA_3858: methyl-accepting chemotaxis protein [K03406]
  AHA_4083: methyl-accepting chemotaxis protein [K03406]
  AHA_4097: methyl-accepting chemotaxis protein [K03406]
  AHA_4123: methyl-accepting chemotaxis protein [K03406]
  AHA_1709: methyl-accepting chemotaxis protein [K03406]
  AHA_1146: methyl-accepting chemotaxis protein [K03406]
  AHA_1470: methyl-accepting chemotaxis protein [K03406]
  AHA_1602: methyl-accepting chemotaxis protein [K03406]
  AHA_1494: methyl-accepting chemotaxis protein [K03406]
  AHA_0773: methyl-accepting chemotaxis protein [K03406]
  AHA_1039: methyl-accepting chemotaxis protein, putative [K03406]
  AHA_2229: methyl-accepting chemotaxis protein [K03406]
  AHA_1981: methyl-accepting chemotaxis protein [K03406]
  AHA_2458: methyl-accepting chemotaxis protein [K03406]
  AHA_2530: methyl-accepting chemotaxis protein [K03406]
  AHA_2600: methyl-accepting chemotaxis protein [K03406]
  AHA_3082: methyl-accepting chemotaxis protein [K03406]
  AHA_3129: methyl-accepting chemotaxis protein [K03406]
  AHA_3197: methyl-accepting chemotaxis protein [K03406]
  AHA_3207: methyl-accepting chemotaxis protein [K03406]
  AHA_0422: chemotaxis protein [K03406]
  AHA_0910: putative chemotaxis transducer [K03406]
  AHA_2630: methyl-accepting chemotaxis protein [K03406]
  AHA_2768: methyl-accepting chemotaxis protein [K03406]
  AHA_3561: aerotaxis receptor Aer [K03776]
  AHA_0636: aerotaxis receptor Aer [K03776]
  AHA_3101: aerotaxis receptor Aer [K03776]
  AHA_2667: aerotaxis receptor Aer [K03776]
  AHA_1667: maltose-binding periplasmic protein [K10108]
  rbsB (AHA_2312): ribose ABC transporter, periplasmic ribose-binding protein [K10439]
  mglB (AHA_4100): galactose ABC transporter, periplasmic galactose-binding protein [K10540]
  AHA_2529: putative chemotaxis protein [K03407; EC 2.7.13.3]
  cheA-1 (AHA_1036): chemotaxis protein CheA [K03407; EC 2.7.13.3]
  cheA-2 (AHA_1385): chemotaxis protein CheA [K03407; EC 2.7.13.3]
  cheW-3 (AHA_2531): chemotaxis protein CheW [K03408]
  cheW-1 (AHA_1034): chemotaxis protein CheW [K03408]
  AHA_1390: CheW domain protein [K03408]
  cheW-2 (AHA_1391): chemotaxis protein CheW [K03408]
  AHA_1038: chemotaxis protein CheY [K03413]
  cheY (AHA_1383): chemotaxis protein CheY [K03413]
  AHA_2527: CheY [K03413]
  cheZ (AHA_1384): chemotaxis protein CheZ [K03414]
  AHA_3673: chemotaxis protein CheX [K03409]
  cheB-3 (AHA_2533): chemotaxis response regulator protein-glutamate methylesterase [K03412; EC 3.1.1.61, 3.5.1.44]
  cheB-1 (AHA_1030): chemotaxis response regulator protein-glutamate methylesterase [K03412; EC 3.1.1.61, 3.5.1.44]
  cheB-2 (AHA_1386): chemotaxis response regulator protein-glutamate methylesterase [K03412; EC 3.1.1.61, 3.5.1.44]
  AHA_2844: CheV [K03415]
  AHA_0997: chemotaxis protein CheV [K03415]
  AHA_3838: chemotaxis protein CheV [K03415]
  AHA_3490: chemotaxis protein CheV [K03415]
  AHA_1031: putative chemotaxis protein CheD [K03411; EC 3.5.1.44]
  cheR-3 (AHA_2843): CheR methyltransferase, SAM binding domain [K00575; EC 2.1.1.80]
  cheR-2 (AHA_2532): CheR methyltransferase, SAM binding domain protein [K00575; EC 2.1.1.80]
  cheR-1 (AHA_1032): CheR methyltransferase, SAM binding domain protein [K00575; EC 2.1.1.80]
  fliG (AHA_1366): flagellar motor switch protein FliG [K02410]
  fliM (AHA_1372): flagellar motor switch protein FliM [K02416]
  fliN (AHA_1373): flagellar motor switch protein FliN [K02417]
  motA (AHA_1387): chemotaxis protein MotA [K02556]
  AHA_3318: chemotaxis protein PomA [K02556]
  AHA_1784: chemotaxis MotA protein [K02556]
  AHA_1388: ompA family protein [K02557]
  AHA_3317: sodium-driven polar flagellar protein [K02557]
  AHA_1783: chemotaxis protein MotB [K02557]

This pathway is Bacterial chemotaxis - Aeromonas hydrophila subsp. hydrophila ATCC 7966.
KEGG pathway aha02030
Class: Cellular Processes > Cell motility
